Fatty acid biosynthesis in Mycoplasmoides gallisepticum str. R(low)
Subsystem of KBase model GCF_000092585.1, a genome-scale metabolic model of Mycoplasmoides gallisepticum str. R(low). It holds 4 reactions.
The model file names no subsystems; reactions are grouped by the subsystem or pathway that their identifiers have in BiGG, VMH, KEGG or MetaCyc, so a group may be only a fragment of its pathway.

1. fatty-acyl-ACP synthase (n-C14:1ACP), mitochondrial
   3 H2O + 3 NADP + CO2 + ACP + Tetradecenoyl-ACP -> 3 NADPH + O2 + 2 H+ + Dodecanoyl-ACP + Malonyl-acyl-carrierprotein-  (cytosol)

2. fatty-acid--CoA ligase (tetradecenoate), peroxisomal
   PPi + AMP + Tetradecenoyl-CoA -> ATP + CoA + tetradecenoate  (cytosol)

3. FabH, EC 2.3.1.180
   CoA + CO2 + Acetoacetyl-ACP -> Acetyl-CoA + Malonyl-acyl-carrierprotein-  (cytosol)

4. Myristicoyl-CoA desaturase (n-C14:0CoA -> n-C14:1CoA)
   2 H2O + NADP + Tetradecenoyl-CoA -> NADPH + O2 + 2 H+ + Myristoyl-CoA  (cytosol)